EMBL GEMs Megasphaera genomosp type 1 str 28L: Amino acids and related molecules
Organism: Megasphaera genomosp type 1 str 28L
3 reactions.
The model file names no subsystems; reactions are grouped by the subsystem or pathway that their identifiers have in BiGG, VMH, KEGG or MetaCyc, so a group may be only a fragment of its pathway.

- Acetyl-CoA + H2O + 2,3,4,5-Tetrahydrodipicolinate => CoA + N Acetyl L 2 amino 6 oxopimelate in the cytosol. Tetrahydrodipicolinate acetyltransferase (EC 2.3.1.-, 2.3.1.89), no gene assigned.
- L-Glutamate + N Acetyl L 2 amino 6 oxopimelate => 2-Oxoglutarate + N6 Acetyl LL 2 6 diaminopimelate in the cytosol. Acetyl L L diaminopimelate aminotransferase, no gene assigned.
- H2O + N6 Acetyl LL 2 6 diaminopimelate <=> LL-2,6-Diaminoheptanedioate + Acetate in the cytosol. N6 acetyl LL 2 6 diaminoheptanedioate amidohydrolase, no gene assigned.